Tryptophan metabolism in Enterobacter roggenkampii
Subsystem of 1812935.7 (emmamglass/ProbioticsAndWomensHealth), a genome-scale metabolic model of Enterobacter roggenkampii. It holds 15 reactions and 19 genes.
The model file names no subsystems; reactions are grouped by the subsystem or pathway that their identifiers have in BiGG, VMH, KEGG or MetaCyc, so a group may be only a fragment of its pathway.
Identifiers like lrz:BJI69_00890 are KEGG genes, often of other species, which seem to stand in for this genome's matching genes.

1. 2-Aminomuconate Aminohydrolase (rxn02743_c), EC 3.5.99.5
   o-Aminomuconate + H2O => 4-Oxalocrotonate + NH3  (cytosol)
   Genes: lrz:BJI69_00890 or mvd:AWU67_16695 or sufl:FIL70_14010 or foh:FORMA_06680

2. Hydorogen-peroxide:hydrogen-peroxide oxidoreductase (rxn11962_c), EC 1.11.1.21, 1.11.1.6
   2 3-Hydroxyanthranilate + 4 O2 => 2 O2- + Cinnavalininate + 2 H2O2 + 2 H+  (cytosol)
   Genes: ern:BFV67_08635 or ern:BFV67_21590 or ern:BFV67_04305

3. Indole Acetamide Hydrolase (rxn38702_c), EC 3.5.1.4
   Indole-3-acetamide + H2O => Indoleacetate + NH3  (cytosol)
   Genes: lxl:KDY119_03100 or lagg:B0E33_10030 or cad:Curi_c17470 or yin:CH53_3717

4. Indole-3-acetaldehyde:NAD+ oxidoreductase (rxn31901_c), EC 1.2.1.3
   Indoleacetaldehyde + H2O + NAD <=> NADH + 2 H+ + Indoleacetate  (cytosol)
   Genes: sld:T261_0279 or ern:BFV67_02710

5. 3-Hydroxykynurenamine:Oxygen Oxidoreductase(Deaminating)(Flavin-Containing) (rxn03358_c), EC 1.4.3.4
   3-Hydroxykynurenamine + O2 => Quinoline-4,8-diol + NH3 + H2O2  (cytosol)
   Genes: pdr:H681_20780

6. Aromatic-L-amino-acid decarboxylase (rxn32690_c), EC 4.1.1.105, 4.1.1.28
   L-Tryptophan + H+ => CO2 + Tryptamine  (cytosol)
   Genes: mag:amb2852

7. Tryptamine:Oxygen Oxidoreductase(Deaminating) (rxn31773_c), EC 1.4.3.22, 1.4.3.4, 1.4.3.6
   Tryptamine + H2O + O2 => NH3 + H2O2 + Indoleacetaldehyde  (cytosol)
   Genes: pdr:H681_20780

8. Indolepyruvate Decarboxylase (rxn18925_c), EC 4.1.1.43, 4.1.1.74
   Indolepyruvate + H+ <=> CO2 + Indoleacetaldehyde  (cytosol)
   Genes: ern:BFV67_15815

9. 5-Hydroxykynurenamine decarboxy-lyase (rxn03360_c), EC 4.1.1.28
   5-Hydroxykynurenine + H+ => CO2 + 5-Hydroxykynurenamine  (cytosol)
   Genes: mag:amb2852

10. 5-Hydroxykynurenamine:Oxygen Oxidoreductase(Deaminating)(Flavin-Containing) (rxn03359_c), EC 1.4.3.4
   5-Hydroxykynurenamine + O2 => Quinoline-4,6-diol + NH3 + H2O2  (cytosol)
   Genes: pdr:H681_20780

11. 5-Hydroxy-L-tryptophan decarboxy-lyase (rxn01948_c), EC 4.1.1.28
   5-Hydroxy-L-tryptophan + H+ => Serotonin + CO2  (cytosol)
   Genes: mag:amb2852

12. Acetyl-CoA:aralkylamine N-acetyltransferase (rxn02084_c), EC 2.3.1.87
   Serotonin + Acetyl-CoA => N-Acetylserotonin + CoA + H+  (cytosol)
   Genes: daf:Desaf_0496 or mcj:MCON_0828

13. Serotonin Oxidase (rxn21114_c), EC 1.4.3.4
   H2O + O2 + Serotonin => NH3 + H2O2 + 5-Hydroxyindoleacetaldehyde  (cytosol)
   Genes: pdr:H681_20780

14. 5-Hydroxyindoleacetaldehyde:NAD+ oxidoreductase (rxn33432_c), EC 1.2.1.3
   5-Hydroxyindoleacetaldehyde + H2O + NAD <=> 5-Hydroxyindoleacetate + NADH + 2 H+  (cytosol)
   Genes: sld:T261_0279 or ern:BFV67_02710

15. 2-Oxoadipate Dehydrogenase Complex (rxn33618_c), EC 1.2.4.2, 1.8.1.4, 2.3.1.61
   NAD + CoA + 2-Oxoadipate <=> NADH + CO2 + Glutaryl-CoA  (cytosol)
   Genes: ern:BFV67_06040